Dorea formicigenerans ATCC 27755 (cgj-tang/MAMBO_MCMC_run): Folate Metabolism
Organism: Dorea formicigenerans ATCC 27755
19 reactions and 17 genes.
The model file names no subsystems; reactions are grouped by the subsystem or pathway that their identifiers have in BiGG, VMH, KEGG or MetaCyc, so a group may be only a fragment of its pathway.

reaction | equation | compartment | EC | gene rule | PMID
AKP1: alkaline phosphatase (Dihydroneopterin) | 7,8-dihydroneopterin 3'-triphosphate(4-) + 3 H2O -> Dihydroneopterin + 2 H+ + 3 phosphate | cytosol | 3.1.3.1 | g.1356.peg.435 | -
DHNPA2: dihydroneopterin aldolase | Dihydroneopterin -> 6-hydroxymethyl dihydropterin + glycolaldehyde | cytosol | 4.1.2.25 | 411461.4.peg.1871 | -
DAPMDH: Meso-diaminopimelate D-dehydrogenase | meso-2,6-Diaminoheptanedioate + H2O + NADP+ <-> H+ + L-2-Amino-6-oxopimelate + NADPH + Ammonium | cytosol | 1.4.1.16 | g.1356.peg.2988 | -
DHFOR2: dihydrofolate reductase | 7,8-Dihydrofolate + NADP+ <-> Folate + NADPH | cytosol | 1.5.1.3 | g.1356.peg.2217 | -
FOMETR: aminomethyltransferase | 5-formyltetrahydrofolate(2-) + H+ <-> H2O + 5,10-Methenyltetrahydrofolate | cytosol | - | g.1356.peg.1233 | -
FORTHFC: Formiminotetrahydrofolate cyclodeaminase (EC 4.3.1.4) | 5-Formiminotetrahydrofolate + 2 H+ <-> 5,10-Methenyltetrahydrofolate + Ammonium | cytosol | 3.2.1.18 | g.1356.peg.1151 | -
MTHFC: methenyltetrahydrofolate cyclohydrolase | H2O + 5,10-Methenyltetrahydrofolate <-> 10-Formyltetrahydrofolate + H+ | cytosol | 3.5.4.9 | g.1356.peg.842 or (g.1356.peg.1772 and g.1356.peg.1772) | -
FPGS7: folylpolyglutamate synthetase (10fthf) | 10-Formyltetrahydrofolate + ATP + 4 L-glutamate(1-) -> 10-formyltetrahydrofolate-[Glu](5) + ADP + 3 H2O + H+ + phosphate | cytosol | 6.3.2.17 | (g.1356.peg.810 or g.1356.peg.320) and (g.1356.peg.320 or g.1356.peg.810) | -
MTHFD: methylenetetrahydrofolate dehydrogenase (NADP) | 5,10-Methylenetetrahydrofolate + NADP+ <-> 5,10-Methenyltetrahydrofolate + NADPH | cytosol | 1.5.1.5 | g.1356.peg.1772 and g.1356.peg.1772 | -
FTHFCL: 5-formethyltetrahydrofolate cyclo-ligase | 5-formyltetrahydrofolate(2-) + ATP -> ADP + 5,10-Methenyltetrahydrofolate + phosphate | cytosol | 6.3.3.2 | g.1356.peg.973 | -
GLUFORT: Glutamate formiminotransferase (EC 2.1.2.5) @ Glutamate formyltransferase | 5-Formiminotetrahydrofolate + L-glutamate(1-) <-> N-Formimidoyl-L-glutamate + H+ + 5,6,7,8-Tetrahydrofolate | cytosol | 2.1.2.5 | g.1356.peg.1783 | -
FPGS: folylpolyglutamate synthetase | ATP + 4 L-glutamate(1-) + 5,6,7,8-Tetrahydrofolate -> pentaglutamyl folate (THF) + ADP + 3 H2O + H+ + phosphate | cytosol | 6.3.2.17 | 411461.4.peg.1263 or 411461.4.peg.1867 | -
FPGS_tm: TetrahydrofolateL-glutamate gamma-ligase (ADP-forming) | ATP + L-glutamate(1-) + 5,6,7,8-Tetrahydrofolate -> ADP + H+ + phosphate + Tetrahydrofolyl-[Glu](2) | cytosol | 6.3.2.17 | (g.1356.peg.810 or g.1356.peg.320) and (g.1356.peg.810 or g.1356.peg.320) | -
FTHFL: Formate-tetrahydrofolate ligase | ATP + Formate + 5,6,7,8-Tetrahydrofolate -> 10-Formyltetrahydrofolate + ADP + phosphate | cytosol | 6.3.2.17 | g.1356.peg.842 | -
GLYCL: Glycine Cleavage System | Glycine + NAD+ + 5,6,7,8-Tetrahydrofolate -> CO2 + 5,10-Methylenetetrahydrofolate + NADH + Ammonium | cytosol | 2.1.2.10 | g.1356.peg.1233 | -
METFR: methylenetetrahydrofolate reductase NADPH2 | 5-Methyltetrahydrofolate + NADP+ <-> 2 H+ + 5,10-Methylenetetrahydrofolate + NADPH | cytosol | 1.5.1.20 | g.1356.peg.2800 | -
r0792: 5-methyltetrahydrofolate:NAD+ oxidoreductase One carbon pool by folate / Methane metabolism EC:1.5.1.20 | 5-Methyltetrahydrofolate + NAD+ <-> 2 H+ + 5,10-Methylenetetrahydrofolate + NADH | cytosol | 1.5.1.20 | g.1356.peg.2800 | -
HPPK: 2-amino-4-hydroxy-6-hydroxymethyldihydropteridine diphosphokinase | 2-Amino-4-hydroxy-6-hydroxymethyl-7,8-dihydropteridine + ATP -> 2-Amino-4-hydroxy-6-hydroxymethyl-7,8-dihydropteridine diphosphate + AMP + H+ | cytosol | 2.7.6.3 | g.1356.peg.195 | -
FOLD3: dihydropteroate synthase | 2-Amino-4-hydroxy-6-hydroxymethyl-7,8-dihydropteridine diphosphate + 4-Aminobenzoate -> Dihydropteroate + Diphosphate | cytosol | 2.5.1.15 | g.1356.peg.94 | -

Genes: g.1356.peg.435, g.1356.peg.2988, g.1356.peg.2217, 411461.4.peg.1871, g.1356.peg.94, g.1356.peg.1233, g.1356.peg.1151, 411461.4.peg.1263, 411461.4.peg.1867, g.1356.peg.810, g.1356.peg.320, g.1356.peg.973, g.1356.peg.842, g.1356.peg.1783, g.1356.peg.195, g.1356.peg.2800, g.1356.peg.1772